2807624.3 (emmamglass/PATHGENN): Alanine, aspartate and glutamate metabolism
Organism: Staphylococcus sp. SM9054
18 reactions and 23 genes.
The model file names no subsystems; reactions are grouped by the subsystem or pathway that their identifiers have in BiGG, VMH, KEGG or MetaCyc, so a group may be only a fragment of its pathway.
Identifiers like sau:SA2341 are KEGG genes, often of other species, which seem to stand in for this genome's matching genes.

1. (S)-1-Pyrroline-5-Carboxylate:Nadp+ Oxidoreductase, EC 1.5.1.12
   1-Pyrroline-5-carboxylate + 2 H2O + NADP ⇌ NADPH + L-Glutamate + H+  (cytosol)
   Genes: sau:SA2341 or let:O77CONTIG1_03057

2. L-Glutamate:NAD+ oxidoreductase (deaminating), EC 1.4.1.2, 1.4.1.3, 1.4.1.4
   NAD + H2O + L-Glutamate ⇌ NADH + NH3 + 2-Oxoglutarate + H+  (cytosol)
   Genes: sau:SA0819

3. GOGAT, EC 1.4.1.13
   NADP + 2 L-Glutamate ⇌ L-Glutamine + NADPH + 2-Oxoglutarate + H+  (cytosol)
   Genes: sau:SA0431 or saun:SAKOR_00455

4. Glutamate Dehydrogenase 2, EC 1.4.1.3, 1.4.1.4
   H2O + NADP + L-Glutamate ⇌ NADPH + NH3 + 2-Oxoglutarate + H+  (cytosol)
   Genes: sau:SA0431 or saun:SAKOR_00455

5. 2-oxoglutarate-glutamate aminotransferase, EC 2.6.1.1
   2-Oxoglutarate + L-Aspartate ⇌ L-Glutamate + Oxaloacetate  (cytosol)
   Genes: tphg:FUT81_09625

6. 1-Pyrroline-5-Carboxylate Dehydrogenase, EC 1.5.1.12
   2 H2O + NAD + 1-Pyrroline-5-carboxylate ⇌ NADH + L-Glutamate + H+  (cytosol)
   Genes: sau:SA2341 or let:O77CONTIG1_03057

7. Glucosamine--Fructose-6-Phosphate Aminotransferase (Isomerizing), EC 2.6.1.16
   L-Glutamine + D-fructose-6-phosphate ⇌ D-Glucosamine phosphate + L-Glutamate  (cytosol)
   Genes: sam:MW2080

8. ALT, EC 2.6.1.2
   2-Oxoglutarate + L-Alanine ⇌ Pyruvate + L-Glutamate  (cytosol)
   Genes: ols:Olsu_1197

9. Alanine--Glyoxylate Aminotransferase, EC 2.6.1.44
   L-Alanine + Glyoxalate ⇌ Pyruvate + Glycine  (cytosol)
   Genes: zdf:AN401_02935

10. L-Alanine:NAD+ oxidoreductase (deaminating), EC 1.4.1.1
   H2O + NAD + L-Alanine ⇌ NADH + NH3 + Pyruvate + H+  (cytosol)
   Genes: sah:SaurJH1_1800 or sau:SA1272 or ave:Arcve_0937

11. Glutamate-Ammonia Ligase, EC 6.3.1.2
   ATP + NH3 + L-Glutamate → ADP + Phosphate + L-Glutamine + H+  (cytosol)
   Genes: sam:MW1192

12. GLUN, EC 3.5.1.2, 3.5.1.38, 6.3.5.4
   H2O + L-Glutamine → NH3 + L-Glutamate  (cytosol)
   Genes: sas:SAS1137 or haxi:HAALTHF_04080n or sau:SA1045

13. Gaba Transaminase, EC 2.6.1.19
   2-Oxoglutarate + GABA ⇌ 4-Oxobutanoate + L-Glutamate  (cytosol)
   Genes: sac:SACOL2620

14. 2-Oxosuccinamate amidohydrolase, EC 3.5.1.-, 3.5.1.3
   2-Oxosuccinamate + H2O ⇌ NH3 + Oxaloacetate  (cytosol)
   Genes: sar:SAR2121

15. 2-Oxoglutaramate amidohydrolase, EC 3.5.1.-, 3.5.1.111, 3.5.1.3
   2-Oxoglutaramate + H2O ⇌ NH3 + 2-Oxoglutarate  (cytosol)
   Genes: sar:SAR2121

16. ASNN, EC 3.5.1.1, 3.5.1.38
   L-Asparagine + H2O → NH3 + L-Aspartate  (cytosol)
   Genes: sac:SACOL1519 or lec:LGMK_02530

17. ARGSS, EC 6.3.4.5
   ATP + L-Aspartate + Citrulline → PPi + AMP + 2 H+ + L-Argininosuccinate  (cytosol)
   Genes: sau:SA0822

18. 2-(Nomega-L-arginino)succinate arginine-lyase (fumarate-forming), EC 4.3.2.1
   L-Argininosuccinate ⇌ L-Arginine + Fumarate  (cytosol)
   Genes: sau:SA0821 or cbol:CGC65_22565

Genes: sau:SA0819, sau:SA0431, saun:SAKOR_00455, sau:SA2341, let:O77CONTIG1_03057, sas:SAS1137, haxi:HAALTHF_04080n, sau:SA1045, sau:SA0821, cbol:CGC65_22565, sam:MW2080, sac:SACOL1519, lec:LGMK_02530, tphg:FUT81_09625, zdf:AN401_02935, sar:SAR2121, ols:Olsu_1197, sam:MW1192, sac:SACOL2620, sah:SaurJH1_1800, sau:SA1272, ave:Arcve_0937, sau:SA0822